One subsystem of AGORA2 Helicobacter pylori R038b, a genome-scale metabolic model of Helicobacter pylori R038b, version 2.01: 18 reactions and 2 genes.
Reactions are grouped by the subsystem they have in other AGORA2 strains.

1. Hydrolysis of L-alanyl-L-aspartate, EC 3.4.11.23
   L-alanyl-L-aspartate + H2O <-> L-alanine + L-aspartate  (cytoplasm)
   Genes: OUM_RS09140 or OUM_RS05945

2. Hydrolysis of L-alanyl-L-glutamine, EC 3.4.11.23
   L-alanyl-L-glutamine + H2O <-> L-alanine + L-glutamine  (cytoplasm)
   Genes: OUM_RS09140 or OUM_RS05945

3. Hydrolysis of L-alanyl-L-glutamate, EC 3.4.11.23
   L-alanyl-L-glutamate + H2O <-> L-alanine + L-glutamate  (cytoplasm)
   Genes: OUM_RS09140 or OUM_RS05945

4. Hydrolysis of L-alanylglycine, EC 3.4.11.23
   L-alanylglycine + H2O <-> L-alanine + Glycine  (cytoplasm)
   Genes: OUM_RS09140 or OUM_RS05945

5. Hydrolysis of L-alanyl-L-histidine, EC 3.4.11.23
   L-alanyl-L-histidine + H2O <-> L-alanine + L-histidine  (cytoplasm)
   Genes: OUM_RS09140 or OUM_RS05945

6. Hydrolysis of L-alanyl-L-leucine, EC 3.4.11.23
   L-alanyl-L-leucine + H2O <-> L-alanine + L-leucine  (cytoplasm)
   Genes: OUM_RS09140 or OUM_RS05945

7. Hydrolysis of L-alanyl-L-threonine, EC 3.4.11.23
   L-alanyl-L-threonine + H2O <-> L-alanine + L-threonine  (cytoplasm)
   Genes: OUM_RS09140 or OUM_RS05945

8. Hydrolysis of L-methionyl-L-alanine, EC 3.4.11.23
   H2O + L-methionyl-L-alanine <-> L-alanine + L-methionine  (cytoplasm)
   Genes: OUM_RS09140 or OUM_RS05945

9. Hydrolysis of Glycyl-L-methionine, EC 3.4.11.23
   Glycyl-L-methionine + H2O <-> Glycine + L-methionine  (cytoplasm)
   Genes: OUM_RS09140 or OUM_RS05945

10. Hydrolysis of Glycyl-L-asparagine, EC 3.4.11.23
   Glycyl-L-asparagine + H2O <-> L-asparagine + Glycine  (cytoplasm)
   Genes: OUM_RS09140 or OUM_RS05945

11. Hydrolysis of Glycyl-L-aspartate, EC 3.4.11.23
   Glycyl-L-aspartate + H2O <-> L-aspartate + Glycine  (cytoplasm)
   Genes: OUM_RS09140 or OUM_RS05945

12. Hydrolysis of Glycyl-L-glutamine, EC 3.4.11.23
   Glycyl-L-glutamine + H2O <-> L-glutamine + Glycine  (cytoplasm)
   Genes: OUM_RS09140 or OUM_RS05945

13. Hydrolysis of Glycyl-L-glutamate, EC 3.4.11.23
   Glycyl-L-glutamate + H2O <-> L-glutamate + Glycine  (cytoplasm)
   Genes: OUM_RS09140 or OUM_RS05945

14. Hydrolysis of Glycylleucine, EC 3.4.11.2
   Glycylleucine + H2O <-> Glycine + L-leucine  (cytoplasm)
   Genes: OUM_RS09140 or OUM_RS05945

15. Hydrolysis of Glycylphenylalanine, EC 3.4.11.2
   Glycylphenylalanine + H2O <-> Glycine + L-phenylalanine  (cytoplasm)
   Genes: OUM_RS09140 or OUM_RS05945

16. Hydrolysis of Prolylglycine, EC 3.4.13.18
   Glycylproline + H2O <-> Glycine + L-proline  (cytoplasm)
   Genes: OUM_RS09140 or OUM_RS05945

17. Hydrolysis of Glycyl-L-tyrosine, EC 3.4.11.23
   Glycyl-L-tyrosine + H2O <-> Glycine + L-tyrosine  (cytoplasm)
   Genes: OUM_RS09140 or OUM_RS05945

18. Gly-Cys aminopeptidase
   Gly-Cys + H2O -> L-cysteine + Glycine  (cytoplasm)
   Genes: OUM_RS09140 or OUM_RS05945

Subsystem: Peptide metabolism